One subsystem of AGORA2 Salmonella enterica subsp enterica serovar Agona str 69 H 06, a genome-scale metabolic model of Salmonella enterica subsp enterica serovar Agona str 69 H 06, version 2.01: 7 reactions and 9 genes.

- (S)-3-hydroxybutanoyl-CoA(4-) <=> (R)-3-hydroxybutanoyl-CoA(4-) in the cytosol. (S)-3-Hydroxybutanoyl-coa[c] 3-epimerase (EC 5.1.2.3), encoded by (SA69_RS27235 or SA69_RS22000) or (SA69_RS22000 or SA69_RS27235).
- (R)-3-hydroxybutyrate + NAD+ <=> Acetoacetate + H+ + NADH in the cytosol. (R)-3-Hydroxybutanoate:NAD+ oxidoreductase (EC 1.1.1.30), encoded by SA69_RS10970.
- Glutaconoyl-CoA <=> crotonoyl-CoA(4-) + CO2 in the cytosol. Glutaconyl-1-CoA carboxy-lyase, encoded by WP_001180858.1.
- crotonoyl-CoA(4-) + H+ + NADH <=> Butanoyl-CoA + NAD+ in the cytosol. acyl-CoA dehydrogenase (butanoyl-CoA) (EC 1.3.8.1), encoded by SA69_RS08025.
- FAD + glutaryl-CoA(5-) + H+ => crotonoyl-CoA(4-) + CO2 + FADH2 in the cytosol. glutaryl-CoA dehydrogenase (EC 1.3.8.6), no gene assigned.
- H2O + NAD+ + Succinic semialdehyde <=> 2 H+ + NADH + Succinate in the cytosol. succinate-semialdehyde dehydrogenase (NAD), reversible (EC 1.2.1.16, 1.2.1.24), encoded by (SA69_RS19030 or SA69_RS23370) or WP_000450729.1.
- H2O + NADP+ + Succinic semialdehyde <=> 2 H+ + NADPH + Succinate in the cytosol. succinate-semialdehyde dehydrogenase (NADP), reversible (EC 1.2.1.16), encoded by SA69_RS10360.

Subsystem: Butanoate metabolism